Lactobacillus plantarum strain DSM 2601 (Tjmoutinho/Lactobacillus): Carbon fixation in photosynthetic organisms
Organism: Lactiplantibacillus plantarum
4 reactions and 7 genes.
The model file names no subsystems; reactions are grouped by the subsystem or pathway that their identifiers have in BiGG, VMH, KEGG or MetaCyc, so a group may be only a fragment of its pathway.

1. Sedoheptulose 1,7-bisphosphate D-glyceraldehyde-3-phosphate-lyase, EC 4.1.2.-, 4.1.2.13
   Sedoheptulose 1,7-bisphosphate ⇌ Glycerone-phosphate + D-Erythrose4-phosphate  (cytosol)
   Genes: 1590_._345_._peg_._2469

2. D-Fructose 6-phosphate:D-glyceraldehyde-3-phosphate glycolaldehyde transferase, EC 2.2.1.1
   D-fructose-6-phosphate + Glyceraldehyde3-phosphate ⇌ D-Xylulose5-phosphate + D-Erythrose4-phosphate  (cytosol)
   Genes: 1590_._345_._peg_._1800 or 1590_._345_._peg_._2173 or 1590_._345_._peg_._842

3. Sedoheptulose 1,7-bisphosphate 1-phosphohydrolase, EC 3.1.3.11, 3.1.3.37
   H2O + Sedoheptulose 1,7-bisphosphate → Phosphate + Sedoheptulose7-phosphate  (cytosol)
   Genes: 1590_._345_._peg_._1297

4. D-fructose-6-phosphate D-erythrose-4-phosphate-lyase (adding phosphate; acetyl-phosphate-forming), EC 4.1.2.22
   Phosphate + D-fructose-6-phosphate → H2O + Acetylphosphate + D-Erythrose4-phosphate  (cytosol)
   Genes: 1590_._345_._peg_._1365 or 1590_._345_._peg_._854

Genes: 1590_._345_._peg_._2469, 1590_._345_._peg_._1297, 1590_._345_._peg_._1365, 1590_._345_._peg_._854, 1590_._345_._peg_._1800, 1590_._345_._peg_._2173, 1590_._345_._peg_._842